Metabolic pathways - Parabacteroides johnsonii (part 1 of 6)
KEGG pathway pjo01100
Organism: Parabacteroides johnsonii (Prokaryotes > Bacteria > Bacteroidota > Parabacteroides)
The steps and any description are KEGG's general ones. This genome's genes are matched to them by orthology.
Class: Pathway map

[Fatty acid biosynthesis, elongation (module M00083, complete in this genome)]
Step 1: Acetyl-[acyl-carrier protein] + Malonyl-[acyl-carrier protein] <=> Acetoacetyl-[acp]. Acetyl-[acyl-carrier protein] + Malonyl-[acyl-carrier protein] <=> Acetoacetyl-[acp] + CO2 + Acyl-carrier protein (R04355, EC 2.3.1.179). Catalysed by 3-oxoacyl-[acyl-carrier-protein] synthase II: fabF (LK449_17280).
Step 2: Acetoacetyl-[acp] <=> (3R)-3-Hydroxybutanoyl-[acyl-carrier protein]. (3R)-3-Hydroxybutanoyl-[acyl-carrier protein] + NADP+ <=> Acetoacetyl-[acp] + NADPH + H+ (R04533, EC 1.1.1.100). Catalysed by 3-oxoacyl-[acyl-carrier protein] reductase: LK449_03385, fabG (LK449_10605).
Step 3: (3R)-3-Hydroxybutanoyl-[acyl-carrier protein] <=> But-2-enoyl-[acyl-carrier protein]. (3R)-3-Hydroxybutanoyl-[acyl-carrier protein] <=> But-2-enoyl-[acyl-carrier protein] + H2O (R04428, EC 4.2.1.59). Catalysed by UDP-3-O-[3-hydroxymyristoyl] N-acetylglucosamine deacetylase / 3-hydroxyacyl-[acyl-carrier-protein] dehydratase: LK449_02775.
Step 4: But-2-enoyl-[acyl-carrier protein] <=> Butyryl-[acp]. Butyryl-[acp] + NAD+ <=> But-2-enoyl-[acyl-carrier protein] + NADH + H+ (R04429, EC 1.3.1.9). Catalysed by enoyl-[acyl-carrier protein] reductase I: LK449_15320; enoyl-[acyl-carrier protein] reductase II: LK449_05280. Alternatively: Butyryl-[acp] + NADP+ <=> But-2-enoyl-[acyl-carrier protein] + NADPH + H+ (R04430, EC 1.3.1.10). Catalysed by enoyl-[acyl-carrier protein] reductase I: LK449_15320.
Step 5: Butyryl-[acp] + Malonyl-[acyl-carrier protein] <=> 3-Oxohexanoyl-[acp]. Butyryl-[acp] + Malonyl-[acyl-carrier protein] <=> 3-Oxohexanoyl-[acp] + CO2 + Acyl-carrier protein (R04952, EC 2.3.1.179). Catalysed by 3-oxoacyl-[acyl-carrier-protein] synthase II: fabF.
Step 6: 3-Oxohexanoyl-[acp] <=> (3R)-3-Hydroxyhexanoyl-[acyl-carrier protein]. (3R)-3-Hydroxyhexanoyl-[acyl-carrier protein] + NADP+ <=> 3-Oxohexanoyl-[acp] + NADPH + H+ (R04953, EC 1.1.1.100). Catalysed by 3-oxoacyl-[acyl-carrier protein] reductase: LK449_03385, fabG.
Step 7: (3R)-3-Hydroxyhexanoyl-[acyl-carrier protein] <=> trans-Hex-2-enoyl-[acp]. (3R)-3-Hydroxyhexanoyl-[acyl-carrier protein] <=> trans-Hex-2-enoyl-[acp] + H2O (R04954, EC 4.2.1.59). Catalysed by UDP-3-O-[3-hydroxymyristoyl] N-acetylglucosamine deacetylase / 3-hydroxyacyl-[acyl-carrier-protein] dehydratase: LK449_02775.
Step 8: trans-Hex-2-enoyl-[acp] <=> Hexanoyl-[acp]. Hexanoyl-[acp] + NAD+ <=> trans-Hex-2-enoyl-[acp] + NADH + H+ (R04955, EC 1.3.1.9). Catalysed by enoyl-[acyl-carrier protein] reductase I: LK449_15320; enoyl-[acyl-carrier protein] reductase II: LK449_05280. Alternatively: Hexanoyl-[acp] + NADP+ <=> trans-Hex-2-enoyl-[acp] + NADPH + H+ (R04956, EC 1.3.1.10). Catalysed by enoyl-[acyl-carrier protein] reductase I: LK449_15320.
Step 9: Hexanoyl-[acp] + Malonyl-[acyl-carrier protein] <=> 3-Oxooctanoyl-[acp]. Hexanoyl-[acp] + Malonyl-[acyl-carrier protein] <=> 3-Oxooctanoyl-[acp] + CO2 + Acyl-carrier protein (R04957, EC 2.3.1.179). Catalysed by 3-oxoacyl-[acyl-carrier-protein] synthase II: fabF.
Step 10: 3-Oxooctanoyl-[acp] <=> (3R)-3-Hydroxyoctanoyl-[acyl-carrier protein]. (3R)-3-Hydroxyoctanoyl-[acyl-carrier protein] + NADP+ <=> 3-Oxooctanoyl-[acp] + NADPH + H+ (R04536, EC 1.1.1.100). Catalysed by 3-oxoacyl-[acyl-carrier protein] reductase: LK449_03385, fabG.
Step 11: (3R)-3-Hydroxyoctanoyl-[acyl-carrier protein] <=> trans-Oct-2-enoyl-[acp]. (3R)-3-Hydroxyoctanoyl-[acyl-carrier protein] <=> trans-Oct-2-enoyl-[acp] + H2O (R04537, EC 4.2.1.59). Catalysed by UDP-3-O-[3-hydroxymyristoyl] N-acetylglucosamine deacetylase / 3-hydroxyacyl-[acyl-carrier-protein] dehydratase: LK449_02775.
Step 12: trans-Oct-2-enoyl-[acp] <=> Octanoyl-[acp]. Octanoyl-[acp] + NAD+ <=> trans-Oct-2-enoyl-[acp] + NADH + H+ (R04958, EC 1.3.1.9). Catalysed by enoyl-[acyl-carrier protein] reductase I: LK449_15320; enoyl-[acyl-carrier protein] reductase II: LK449_05280. Alternatively: Octanoyl-[acp] + NADP+ <=> trans-Oct-2-enoyl-[acp] + NADPH + H+ (R04959, EC 1.3.1.10). Catalysed by enoyl-[acyl-carrier protein] reductase I: LK449_15320.
Step 13: Octanoyl-[acp] + Malonyl-[acyl-carrier protein] <=> 3-Oxodecanoyl-[acp]. Octanoyl-[acp] + Malonyl-[acyl-carrier protein] <=> 3-Oxodecanoyl-[acp] + CO2 + Acyl-carrier protein (R04960, EC 2.3.1.179). Catalysed by 3-oxoacyl-[acyl-carrier-protein] synthase II: fabF.
Step 14: 3-Oxodecanoyl-[acp] <=> (3R)-3-Hydroxydecanoyl-[acyl-carrier protein]. (3R)-3-Hydroxydecanoyl-[acyl-carrier protein] + NADP+ <=> 3-Oxodecanoyl-[acp] + NADPH (R04534, EC 1.1.1.100). Catalysed by 3-oxoacyl-[acyl-carrier protein] reductase: LK449_03385, fabG.
Step 15: (3R)-3-Hydroxydecanoyl-[acyl-carrier protein] <=> trans-Dec-2-enoyl-[acp]. (3R)-3-Hydroxydecanoyl-[acyl-carrier protein] <=> trans-Dec-2-enoyl-[acp] + H2O (R04535, EC 4.2.1.59). Catalysed by UDP-3-O-[3-hydroxymyristoyl] N-acetylglucosamine deacetylase / 3-hydroxyacyl-[acyl-carrier-protein] dehydratase: LK449_02775.
Step 16: trans-Dec-2-enoyl-[acp] <=> Decanoyl-[acp]. Decanoyl-[acp] + NAD+ <=> trans-Dec-2-enoyl-[acp] + NADH + H+ (R04961, EC 1.3.1.9). Catalysed by enoyl-[acyl-carrier protein] reductase I: LK449_15320; enoyl-[acyl-carrier protein] reductase II: LK449_05280. Alternatively: Decanoyl-[acp] + NADP+ <=> trans-Dec-2-enoyl-[acp] + NADPH + H+ (R04962, EC 1.3.1.10). Catalysed by enoyl-[acyl-carrier protein] reductase I: LK449_15320.
Step 17: Decanoyl-[acp] + Malonyl-[acyl-carrier protein] <=> 3-Oxododecanoyl-[acp]. Decanoyl-[acp] + Malonyl-[acyl-carrier protein] <=> 3-Oxododecanoyl-[acp] + CO2 + Acyl-carrier protein (R04963, EC 2.3.1.179). Catalysed by 3-oxoacyl-[acyl-carrier-protein] synthase II: fabF.
Step 18: 3-Oxododecanoyl-[acp] <=> (3R)-3-Hydroxydodecanoyl-[acyl-carrier protein]. (3R)-3-Hydroxydodecanoyl-[acyl-carrier protein] + NADP+ <=> 3-Oxododecanoyl-[acp] + NADPH + H+ (R04964, EC 1.1.1.100). Catalysed by 3-oxoacyl-[acyl-carrier protein] reductase: LK449_03385, fabG.
Step 19: (3R)-3-Hydroxydodecanoyl-[acyl-carrier protein] <=> trans-Dodec-2-enoyl-[acp]. (3R)-3-Hydroxydodecanoyl-[acyl-carrier protein] <=> trans-Dodec-2-enoyl-[acp] + H2O (R04965, EC 4.2.1.59). Catalysed by UDP-3-O-[3-hydroxymyristoyl] N-acetylglucosamine deacetylase / 3-hydroxyacyl-[acyl-carrier-protein] dehydratase: LK449_02775.
Step 20: trans-Dodec-2-enoyl-[acp] <=> Dodecanoyl-[acyl-carrier protein]. Dodecanoyl-[acyl-carrier protein] + NAD+ <=> trans-Dodec-2-enoyl-[acp] + NADH + H+ (R04724, EC 1.3.1.9). Catalysed by enoyl-[acyl-carrier protein] reductase I: LK449_15320; enoyl-[acyl-carrier protein] reductase II: LK449_05280. Alternatively: Dodecanoyl-[acyl-carrier protein] + NADP+ <=> trans-Dodec-2-enoyl-[acp] + NADPH + H+ (R04725, EC 1.3.1.10). Catalysed by enoyl-[acyl-carrier protein] reductase I: LK449_15320.
Step 21: Dodecanoyl-[acyl-carrier protein] + Malonyl-[acyl-carrier protein] <=> 3-Oxotetradecanoyl-[acp]. Dodecanoyl-[acyl-carrier protein] + Malonyl-[acyl-carrier protein] <=> 3-Oxotetradecanoyl-[acp] + CO2 + Acyl-carrier protein (R04726, EC 2.3.1.179). Catalysed by 3-oxoacyl-[acyl-carrier-protein] synthase II: fabF.
Step 22: 3-Oxotetradecanoyl-[acp] <=> (3R)-3-Hydroxytetradecanoyl-[acyl-carrier protein]. (3R)-3-Hydroxytetradecanoyl-[acyl-carrier protein] + NADP+ <=> 3-Oxotetradecanoyl-[acp] + NADPH + H+ (R04566, EC 1.1.1.100). Catalysed by 3-oxoacyl-[acyl-carrier protein] reductase: LK449_03385, fabG.
Step 23: (3R)-3-Hydroxytetradecanoyl-[acyl-carrier protein] <=> trans-Tetradec-2-enoyl-[acp]. (3R)-3-Hydroxytetradecanoyl-[acyl-carrier protein] <=> trans-Tetradec-2-enoyl-[acp] + H2O (R04568, EC 4.2.1.59). Catalysed by UDP-3-O-[3-hydroxymyristoyl] N-acetylglucosamine deacetylase / 3-hydroxyacyl-[acyl-carrier-protein] dehydratase: LK449_02775.
Step 24: trans-Tetradec-2-enoyl-[acp] <=> Tetradecanoyl-[acp]. Tetradecanoyl-[acp] + NAD+ <=> trans-Tetradec-2-enoyl-[acp] + NADH + H+ (R04966, EC 1.3.1.9). Catalysed by enoyl-[acyl-carrier protein] reductase I: LK449_15320; enoyl-[acyl-carrier protein] reductase II: LK449_05280. Alternatively: Tetradecanoyl-[acp] + NADP+ <=> trans-Tetradec-2-enoyl-[acp] + NADPH + H+ (R04967, EC 1.3.1.10). Catalysed by enoyl-[acyl-carrier protein] reductase I: LK449_15320.
Step 25: Tetradecanoyl-[acp] + Malonyl-[acyl-carrier protein] <=> 3-Oxohexadecanoyl-[acp]. Tetradecanoyl-[acp] + Malonyl-[acyl-carrier protein] <=> 3-Oxohexadecanoyl-[acp] + CO2 + Acyl-carrier protein (R04968, EC 2.3.1.179). Catalysed by 3-oxoacyl-[acyl-carrier-protein] synthase II: fabF.
Step 26: 3-Oxohexadecanoyl-[acp] <=> (3R)-3-Hydroxypalmitoyl-[acyl-carrier protein]. (3R)-3-Hydroxypalmitoyl-[acyl-carrier protein] + NADP+ <=> 3-Oxohexadecanoyl-[acp] + NADPH + H+ (R04543, EC 1.1.1.100). Catalysed by 3-oxoacyl-[acyl-carrier protein] reductase: LK449_03385, fabG.
Step 27: (3R)-3-Hydroxypalmitoyl-[acyl-carrier protein] <=> trans-Hexadec-2-enoyl-[acp]. (3R)-3-Hydroxypalmitoyl-[acyl-carrier protein] <=> trans-Hexadec-2-enoyl-[acp] + H2O (R04544, EC 4.2.1.59). Catalysed by UDP-3-O-[3-hydroxymyristoyl] N-acetylglucosamine deacetylase / 3-hydroxyacyl-[acyl-carrier-protein] dehydratase: LK449_02775.
Step 28: trans-Hexadec-2-enoyl-[acp] <=> Hexadecanoyl-[acp]. Hexadecanoyl-[acp] + NAD+ <=> trans-Hexadec-2-enoyl-[acp] + NADH + H+ (R04969, EC 1.3.1.9). Catalysed by enoyl-[acyl-carrier protein] reductase I: LK449_15320; enoyl-[acyl-carrier protein] reductase II: LK449_05280. Alternatively: Hexadecanoyl-[acp] + NADP+ <=> trans-Hexadec-2-enoyl-[acp] + NADPH + H+ (R04970, EC 1.3.1.10). Catalysed by enoyl-[acyl-carrier protein] reductase I: LK449_15320.

[Tetrahydrofolate biosynthesis, GTP => THF (module M00126, complete in this genome)]
Step 1: GTP <=> Formamidopyrimidine nucleoside triphosphate. GTP + H2O <=> Formamidopyrimidine nucleoside triphosphate (R00428, EC 3.5.4.16). Catalysed by GTP cyclohydrolase IA: folE (LK449_18110).
Step 2: Formamidopyrimidine nucleoside triphosphate <=> 2,5-Diaminopyrimidine nucleoside triphosphate. Formamidopyrimidine nucleoside triphosphate + H2O <=> 2,5-Diaminopyrimidine nucleoside triphosphate + Formate (R05046, EC 3.5.4.16). Catalysed by GTP cyclohydrolase IA: folE.
Step 3: 2,5-Diaminopyrimidine nucleoside triphosphate <=> 2,5-Diamino-6-(5'-triphosphoryl-3',4'-trihydroxy-2'-oxopentyl)-amino-4-oxopyrimidine (R05048, EC 3.5.4.16). Catalysed by GTP cyclohydrolase IA: folE.
Step 4: 2,5-Diamino-6-(5'-triphosphoryl-3',4'-trihydroxy-2'-oxopentyl)-amino-4-oxopyrimidine <=> 7,8-Dihydroneopterin 3'-triphosphate. 7,8-Dihydroneopterin 3'-triphosphate + H2O <=> 2,5-Diamino-6-(5'-triphosphoryl-3',4'-trihydroxy-2'-oxopentyl)-amino-4-oxopyrimidine (R04639, EC 3.5.4.16). Catalysed by GTP cyclohydrolase IA: folE.
Step 5: 7,8-Dihydroneopterin 3'-triphosphate <=> Dihydroneopterin phosphate. Reaction R04638. No gene is listed for this step.
Step 6: Dihydroneopterin phosphate <=> 7,8-Dihydroneopterin. Reaction R04621. No gene is listed for this step.
* Alternative to steps 5-6: 7,8-Dihydroneopterin 3'-triphosphate <=> 7,8-Dihydroneopterin. 7,8-Dihydroneopterin 3'-triphosphate + 3 H2O <=> 7,8-Dihydroneopterin + 3 Orthophosphate (R04620, EC 3.1.3.1). Catalysed by alkaline phosphatase: LK449_06090.
Step 7: 7,8-Dihydroneopterin <=> 6-(Hydroxymethyl)-7,8-dihydropterin. 7,8-Dihydroneopterin <=> Glycolaldehyde + 6-(Hydroxymethyl)-7,8-dihydropterin (R03504, EC 4.1.2.25). Catalysed by 7,8-dihydroneopterin aldolase/epimerase/oxygenase: folB (LK449_01065).
Step 8: 6-(Hydroxymethyl)-7,8-dihydropterin <=> 6-Hydroxymethyl-7,8-dihydropterin diphosphate. ATP + 6-(Hydroxymethyl)-7,8-dihydropterin <=> AMP + 6-Hydroxymethyl-7,8-dihydropterin diphosphate (R03503, EC 2.7.6.3). Catalysed by 2-amino-4-hydroxy-6-hydroxymethyldihydropteridine diphosphokinase: LK449_04065, folK (LK449_14125).
Step 9: From the product of step 7: 6-(Hydroxymethyl)-7,8-dihydropterin <=> Dihydropteroate. 6-(Hydroxymethyl)-7,8-dihydropterin + 4-Aminobenzoate <=> Dihydropteroate + H2O (R03066, EC 2.5.1.15). Catalysed by dihydropteroate synthase: folP (LK449_15235).
Step 10: From the product of step 8: 6-Hydroxymethyl-7,8-dihydropterin diphosphate <=> Dihydropteroate. 6-Hydroxymethyl-7,8-dihydropterin diphosphate + 4-Aminobenzoate <=> Diphosphate + Dihydropteroate (R03067, EC 2.5.1.15). Catalysed by dihydropteroate synthase: folP.
Step 11: Dihydropteroate <=> Dihydrofolate. ATP + Dihydropteroate + L-Glutamate <=> ADP + Orthophosphate + Dihydrofolate (R02237, EC 6.3.2.12, 6.3.2.17). Catalysed by dihydrofolate synthase / folylpolyglutamate synthase: LK449_07985.
Step 12: Dihydrofolate <=> Tetrahydrofolate. Tetrahydrofolate + NAD+ <=> Dihydrofolate + NADH + H+ (R00936, EC 1.5.1.3). Catalysed by dihydrofolate reductase: LK449_00630. Alternatively: Tetrahydrofolate + NADP+ <=> Dihydrofolate + NADPH + H+ (R00939, EC 1.5.1.3). Catalysed by dihydrofolate reductase: LK449_00630.

[Valine/isoleucine biosynthesis, pyruvate => valine / 2-oxobutanoate => isoleucine (module M00019, complete in this genome)]
Step 1: Pyruvate <=> (S)-2-Acetolactate. (S)-2-Acetolactate + CO2 <=> 2 Pyruvate (R00226, EC 2.2.1.6). Catalysed by acetolactate synthase I/II/III large subunit: ilvB (LK449_13680); acetolactate synthase I/III small subunit: ilvN (LK449_13675).
Step 2: (S)-2-Acetolactate <=> 3-Hydroxy-3-methyl-2-oxobutanoic acid (R05071, EC 1.1.1.86). Catalysed by ketol-acid reductoisomerase: ilvC (LK449_13665).
Step 3: 3-Hydroxy-3-methyl-2-oxobutanoic acid => (R)-2,3-Dihydroxy-3-methylbutanoate. (R)-2,3-Dihydroxy-3-methylbutanoate + NADP+ <=> 3-Hydroxy-3-methyl-2-oxobutanoic acid + NADPH + H+ (R04440, EC 1.1.1.86). Catalysed by ketol-acid reductoisomerase: ilvC.
* Alternative to steps 2-3: (S)-2-Acetolactate => (R)-2,3-Dihydroxy-3-methylbutanoate. (R)-2,3-Dihydroxy-3-methylbutanoate + NADP+ <=> (S)-2-Acetolactate + NADPH + H+ (R04439, EC 1.1.1.86). Catalysed by ketol-acid reductoisomerase: ilvC.
Step 4: (R)-2,3-Dihydroxy-3-methylbutanoate <=> 3-Methyl-2-oxobutanoic acid. (R)-2,3-Dihydroxy-3-methylbutanoate <=> 3-Methyl-2-oxobutanoic acid + H2O (R04441, EC 4.2.1.9). Catalysed by dihydroxy-acid dehydratase: ilvD (LK449_13685).
Step 5: 3-Methyl-2-oxobutanoic acid <=> L-Valine. L-Valine + 2-Oxoglutarate <=> 3-Methyl-2-oxobutanoic acid + L-Glutamate (R01214, EC 2.6.1.42). Catalysed by branched-chain amino acid aminotransferase: LK449_08650.
Step 6: New starting compound: 2-Oxobutanoate <=> (S)-2-Aceto-2-hydroxybutanoate. Pyruvate + 2-Oxobutanoate <=> (S)-2-Aceto-2-hydroxybutanoate + CO2 (R08648, EC 2.2.1.6). Catalysed by acetolactate synthase I/II/III large subunit: ilvB; acetolactate synthase I/III small subunit: ilvN.
Step 7: (S)-2-Aceto-2-hydroxybutanoate <=> (R)-3-Hydroxy-3-methyl-2-oxopentanoate (R05069, EC 1.1.1.86). Catalysed by ketol-acid reductoisomerase: ilvC.
Step 8: (R)-3-Hydroxy-3-methyl-2-oxopentanoate => (R)-2,3-Dihydroxy-3-methylpentanoate. (R)-2,3-Dihydroxy-3-methylpentanoate + NADP+ <=> (R)-3-Hydroxy-3-methyl-2-oxopentanoate + NADPH + H+ (R05068, EC 1.1.1.86). Catalysed by ketol-acid reductoisomerase: ilvC.
Step 9: (R)-2,3-Dihydroxy-3-methylpentanoate <=> (S)-3-Methyl-2-oxopentanoic acid. (R)-2,3-Dihydroxy-3-methylpentanoate <=> (S)-3-Methyl-2-oxopentanoic acid + H2O (R05070, EC 4.2.1.9). Catalysed by dihydroxy-acid dehydratase: ilvD.
Step 10: (S)-3-Methyl-2-oxopentanoic acid <=> L-Isoleucine. L-Isoleucine + 2-Oxoglutarate <=> (S)-3-Methyl-2-oxopentanoic acid + L-Glutamate (R02199, EC 2.6.1.42). Catalysed by branched-chain amino acid aminotransferase: LK449_08650.

[Histidine biosynthesis, PRPP => histidine (module M00026, complete in this genome)]
Step 1: 5-Phospho-alpha-D-ribose 1-diphosphate <=> 1-(5-Phospho-D-ribosyl)-ATP. 1-(5-Phospho-D-ribosyl)-ATP + Diphosphate <=> ATP + 5-Phospho-alpha-D-ribose 1-diphosphate (R01071, EC 2.4.2.17). Catalysed by ATP phosphoribosyltransferase: hisG (LK449_07350).
Step 2: 1-(5-Phospho-D-ribosyl)-ATP <=> Phosphoribosyl-AMP. 1-(5-Phospho-D-ribosyl)-ATP + H2O <=> Phosphoribosyl-AMP + Diphosphate (R04035, EC 3.6.1.31). Catalysed by phosphoribosyl-AMP cyclohydrolase / phosphoribosyl-ATP pyrophosphohydrolase: hisIE (LK449_11705).
Step 3: Phosphoribosyl-AMP <=> 5-(5-Phospho-D-ribosylaminoformimino)-1-(5-phosphoribosyl)-imidazole-4-carboxamide. Phosphoribosyl-AMP + H2O <=> 5-(5-Phospho-D-ribosylaminoformimino)-1-(5-phosphoribosyl)-imidazole-4-carboxamide (R04037, EC 3.5.4.19). Catalysed by phosphoribosyl-AMP cyclohydrolase / phosphoribosyl-ATP pyrophosphohydrolase: hisIE.
Step 4: 5-(5-Phospho-D-ribosylaminoformimino)-1-(5-phosphoribosyl)-imidazole-4-carboxamide <=> N-(5'-Phospho-D-1'-ribulosylformimino)-5-amino-1-(5''-phospho-D-ribosyl)-4-imidazolecarboxamide (R04640, EC 5.3.1.16). Catalysed by phosphoribosylformimino-5-aminoimidazole carboxamide ribotide isomerase: hisA (LK449_11695).
Step 5: N-(5'-Phospho-D-1'-ribulosylformimino)-5-amino-1-(5''-phospho-D-ribosyl)-4-imidazolecarboxamide <=> D-erythro-1-(Imidazol-4-yl)glycerol 3-phosphate. N-(5'-Phospho-D-1'-ribulosylformimino)-5-amino-1-(5''-phospho-D-ribosyl)-4-imidazolecarboxamide + L-Glutamine <=> D-erythro-1-(Imidazol-4-yl)glycerol 3-phosphate + 1-(5'-Phosphoribosyl)-5-amino-4-imidazolecarboxamide + L-Glutamate (R04558, EC 4.3.2.10). Catalysed by imidazole glycerol-phosphate synthase subunit HisF: hisF (LK449_11700); imidazole glycerol-phosphate synthase subunit HisH: hisH (LK449_11690).
Step 6: D-erythro-1-(Imidazol-4-yl)glycerol 3-phosphate <=> 3-(Imidazol-4-yl)-2-oxopropyl phosphate. D-erythro-1-(Imidazol-4-yl)glycerol 3-phosphate <=> 3-(Imidazol-4-yl)-2-oxopropyl phosphate + H2O (R03457, EC 4.2.1.19). Catalysed by imidazoleglycerol-phosphate dehydratase / histidinol-phosphatase: hisB (LK449_07335).
Step 7: 3-(Imidazol-4-yl)-2-oxopropyl phosphate <=> L-Histidinol phosphate. L-Histidinol phosphate + 2-Oxoglutarate <=> 3-(Imidazol-4-yl)-2-oxopropyl phosphate + L-Glutamate (R03243, EC 2.6.1.9). Catalysed by histidinol-phosphate aminotransferase: hisC (LK449_07340).
Step 8: L-Histidinol phosphate <=> L-Histidinol. L-Histidinol phosphate + H2O <=> L-Histidinol + Orthophosphate (R03013, EC 3.1.3.15). Catalysed by imidazoleglycerol-phosphate dehydratase / histidinol-phosphatase: hisB; histidinol-phosphatase (PHP family): LK449_09075.
Step 9: L-Histidinol <=> L-Histidinal. L-Histidinol + NAD+ <=> L-Histidinal + NADH + H+ (R03012, EC 1.1.1.23). Catalysed by histidinol dehydrogenase: hisD (LK449_07345).
Step 10: L-Histidinal <=> L-Histidine. L-Histidinal + H2O + NAD+ <=> L-Histidine + NADH + H+ (R01163, EC 1.1.1.23). Catalysed by histidinol dehydrogenase: hisD.

[Glycolysis (Embden-Meyerhof pathway), glucose => pyruvate (module M00001, complete in this genome)]
Step 1: alpha-D-Glucose <=> alpha-D-Glucose 6-phosphate. ATP + alpha-D-Glucose <=> ADP + alpha-D-Glucose 6-phosphate (R01786, EC 2.7.1.2). Catalysed by glucokinase: LK449_00705.
Step 2: alpha-D-Glucose 6-phosphate <=> D-Fructose 6-phosphate (R13199, EC 5.3.1.9). Catalysed by glucose-6-phosphate isomerase: LK449_09955.
Step 3: D-Fructose 6-phosphate <=> D-Fructose 1,6-bisphosphate. ATP + D-Fructose 6-phosphate <=> ADP + D-Fructose 1,6-bisphosphate (R00756, EC 2.7.1.11). Catalysed by 6-phosphofructokinase 1: pfkA (LK449_00605); ATP-dependent phosphofructokinase / diphosphate-dependent phosphofructokinase: LK449_17270.
Step 4: D-Fructose 1,6-bisphosphate <=> Glycerone phosphate + D-Glyceraldehyde 3-phosphate (R01068, EC 4.1.2.13). Catalysed by fructose-bisphosphate aldolase, class II: LK449_10355; fructose-bisphosphate aldolase, class I: LK449_09805.
Step 5: Glycerone phosphate <=> D-Glyceraldehyde 3-phosphate. D-Glyceraldehyde 3-phosphate <=> Glycerone phosphate (R01015, EC 5.3.1.1). Catalysed by triosephosphate isomerase (TIM): tpiA (LK449_18100).
Step 6: D-Glyceraldehyde 3-phosphate <=> 3-Phospho-D-glyceroyl phosphate. D-Glyceraldehyde 3-phosphate + Orthophosphate + NAD+ <=> 3-Phospho-D-glyceroyl phosphate + NADH + H+ (R01061, EC 1.2.1.12). Catalysed by glyceraldehyde 3-phosphate dehydrogenase (phosphorylating): gap (LK449_10545).
Step 7: 3-Phospho-D-glyceroyl phosphate <=> 3-Phospho-D-glycerate. ATP + 3-Phospho-D-glycerate <=> ADP + 3-Phospho-D-glyceroyl phosphate (R01512, EC 2.7.2.3). Catalysed by phosphoglycerate kinase: LK449_05375.
Step 8: 3-Phospho-D-glycerate <=> 2-Phospho-D-glycerate. 2-Phospho-D-glycerate <=> 3-Phospho-D-glycerate (R01518, EC 5.4.2.11, 5.4.2.12). Catalysed by 2,3-bisphosphoglycerate-dependent phosphoglycerate mutase: gpmA (LK449_09590); 2,3-bisphosphoglycerate-independent phosphoglycerate mutase: gpmI (LK449_14875); 2,3-bisphosphoglycerate-dependent phosphoglycerate mutase: LK449_10640; 2,3-bisphosphoglycerate-independent phosphoglycerate mutase: LK449_09270.
Step 9: 2-Phospho-D-glycerate <=> Phosphoenolpyruvate. 2-Phospho-D-glycerate <=> Phosphoenolpyruvate + H2O (R00658, EC 4.2.1.11). Catalysed by enolase 1/2/3: eno (LK449_13790), eno (LK449_18315).
Step 10: Phosphoenolpyruvate <=> Pyruvate. ATP + Pyruvate <=> ADP + Phosphoenolpyruvate (R00200, EC 2.7.1.40). Catalysed by pyruvate kinase: pyk (LK449_14990).

[Cobalamin biosynthesis, cobyrinate a,c-diamide => cobalamin (module M00122, complete in this genome)]
Step 1: Cob(II)yrinate a,c diamide <=> Adenosyl cobyrinate a,c diamide. 2 ATP + 2 Cob(II)yrinate a,c diamide + [Reduced NADPH---hemoprotein reductase] <=> 2 Triphosphate + 2 Adenosyl cobyrinate a,c diamide + [Oxidized NADPH---hemoprotein reductase] (R12184, EC 2.5.1.17). Catalysed by cob(I)alamin adenosyltransferase: LK449_09565, LK449_15690.
Step 2: Adenosyl cobyrinate a,c diamide <=> Adenosyl cobyrinate hexaamide. Adenosyl cobyrinate a,c diamide + 4 L-Glutamine + 4 ATP + 4 H2O <=> Adenosyl cobyrinate hexaamide + 4 L-Glutamate + 4 Orthophosphate + 4 ADP (R05225, EC 6.3.5.10). Catalysed by adenosylcobyric acid synthase: LK449_05710.
Step 3: Adenosyl cobyrinate hexaamide <=> Adenosyl cobinamide. ATP + Adenosyl cobyrinate hexaamide + (R)-1-Aminopropan-2-ol <=> ADP + Orthophosphate + Adenosyl cobinamide (R07302, EC 6.3.1.10). Catalysed by adenosylcobinamide-phosphate synthase: cbiB (LK449_17830).
Step 4: Adenosyl cobinamide <=> Adenosyl cobinamide phosphate. Adenosyl cobinamide + ATP <=> Adenosyl cobinamide phosphate + ADP (R05221, EC 2.7.1.156). Catalysed by adenosylcobinamide kinase / adenosylcobinamide-phosphate guanylyltransferase: LK449_17820. Alternatively: Adenosyl cobinamide + GTP <=> Adenosyl cobinamide phosphate + GDP (R06558, EC 2.7.1.156). Catalysed by adenosylcobinamide kinase / adenosylcobinamide-phosphate guanylyltransferase: LK449_17820.
* Alternative to steps 3-4: Adenosyl cobyrinate hexaamide <=> Adenosyl cobinamide phosphate. Adenosyl cobyrinate hexaamide + D-1-Aminopropan-2-ol O-phosphate + ATP <=> Adenosyl cobinamide phosphate + ADP + Orthophosphate (R06529, EC 6.3.1.10). Catalysed by adenosylcobinamide-phosphate synthase: cbiB.
Step 5: Adenosyl cobinamide phosphate <=> Adenosine-GDP-cobinamide. Adenosyl cobinamide phosphate + GTP <=> Adenosine-GDP-cobinamide + Diphosphate (R05222, EC 2.7.7.62). Catalysed by adenosylcobinamide kinase / adenosylcobinamide-phosphate guanylyltransferase: LK449_17820.
Step 6: New starting compound: Dimethylbenzimidazole <=> N1-(5-Phospho-alpha-D-ribosyl)-5,6-dimethylbenzimidazole. Nicotinate D-ribonucleotide + Dimethylbenzimidazole <=> Nicotinate + N1-(5-Phospho-alpha-D-ribosyl)-5,6-dimethylbenzimidazole + H+ (R04148, EC 2.4.2.21). Catalysed by nicotinate-nucleotide--dimethylbenzimidazole phosphoribosyltransferase: cobT (LK449_17815).
Step 7: N1-(5-Phospho-alpha-D-ribosyl)-5,6-dimethylbenzimidazole <=> alpha-Ribazole. N1-(5-Phospho-alpha-D-ribosyl)-5,6-dimethylbenzimidazole + H2O <=> alpha-Ribazole + Orthophosphate (R04594, EC 3.1.3.73). Catalysed by alpha-ribazole phosphatase: cobC (LK449_17805).
Step 8: Adenosine-GDP-cobinamide + alpha-Ribazole <=> Cobamide coenzyme. Cobamide coenzyme + GMP <=> Adenosine-GDP-cobinamide + alpha-Ribazole (R05223, EC 2.7.8.26). Catalysed by adenosylcobinamide-GDP ribazoletransferase: LK449_17810.

[Lysine biosynthesis, DAP aminotransferase pathway, aspartate => lysine (module M00527, complete in this genome)]
Step 1: L-Aspartate <=> 4-Phospho-L-aspartate. ATP + L-Aspartate <=> ADP + 4-Phospho-L-aspartate (R00480, EC 2.7.2.4). Catalysed by aspartate kinase: LK449_03230, LK449_11715; bifunctional aspartokinase / homoserine dehydrogenase 1: thrA (LK449_09265).
Step 2: 4-Phospho-L-aspartate <=> L-Aspartate 4-semialdehyde. L-Aspartate 4-semialdehyde + Orthophosphate + NADP+ <=> 4-Phospho-L-aspartate + NADPH + H+ (R02291, EC 1.2.1.11). Catalysed by aspartate-semialdehyde dehydrogenase: LK449_15460.
Step 3: L-Aspartate 4-semialdehyde <=> (2S,4S)-4-Hydroxy-2,3,4,5-tetrahydrodipicolinate. L-Aspartate 4-semialdehyde + Pyruvate <=> (2S,4S)-4-Hydroxy-2,3,4,5-tetrahydrodipicolinate + H2O (R10147, EC 4.3.3.7). Catalysed by 4-hydroxy-tetrahydrodipicolinate synthase: dapA (LK449_06740).
Step 4: (2S,4S)-4-Hydroxy-2,3,4,5-tetrahydrodipicolinate <=> 2,3,4,5-Tetrahydrodipicolinate. 2,3,4,5-Tetrahydrodipicolinate + NAD+ + H2O <=> (2S,4S)-4-Hydroxy-2,3,4,5-tetrahydrodipicolinate + NADH + H+ (R04198, EC 1.17.1.8). Catalysed by 4-hydroxy-tetrahydrodipicolinate reductase: dapB (LK449_15765). Alternatively: 2,3,4,5-Tetrahydrodipicolinate + NADP+ + H2O <=> (2S,4S)-4-Hydroxy-2,3,4,5-tetrahydrodipicolinate + NADPH + H+ (R04199, EC 1.17.1.8). Catalysed by 4-hydroxy-tetrahydrodipicolinate reductase: dapB.
Step 5: 2,3,4,5-Tetrahydrodipicolinate <=> LL-2,6-Diaminoheptanedioate. LL-2,6-Diaminoheptanedioate + 2-Oxoglutarate <=> 2,3,4,5-Tetrahydrodipicolinate + L-Glutamate + H2O (R07613, EC 2.6.1.83). Catalysed by LL-diaminopimelate aminotransferase: LK449_04925, LK449_08780.
Step 6: LL-2,6-Diaminoheptanedioate <=> meso-2,6-Diaminoheptanedioate (R02735, EC 5.1.1.7). Catalysed by diaminopimelate epimerase: dapF (LK449_08775).
Step 7: meso-2,6-Diaminoheptanedioate <=> L-Lysine. meso-2,6-Diaminoheptanedioate <=> L-Lysine + CO2 (R00451, EC 4.1.1.20). Catalysed by diaminopimelate decarboxylase: lysA (LK449_11720).

[Gluconeogenesis, oxaloacetate => fructose-6P (module M00003, complete in this genome)]
Step 1: Oxaloacetate <=> Phosphoenolpyruvate. ATP + Oxaloacetate <=> ADP + Phosphoenolpyruvate + CO2 (R00341, EC 4.1.1.49). Catalysed by phosphoenolpyruvate carboxykinase (ATP): pckA (LK449_17400).
Step 2: Phosphoenolpyruvate <=> 2-Phospho-D-glycerate. Reaction R00658 (eno), as in step 9 of module M00001.
Step 3: 2-Phospho-D-glycerate <=> 3-Phospho-D-glycerate. Reaction R01518 (gpmA, gpmI, LK449_10640, LK449_09270), as in step 8 of module M00001.
Step 4: 3-Phospho-D-glycerate <=> 3-Phospho-D-glyceroyl phosphate. Reaction R01512 (LK449_05375), as in step 7 of module M00001.
Step 5: 3-Phospho-D-glyceroyl phosphate <=> D-Glyceraldehyde 3-phosphate. Reaction R01061 (gap), as in step 6 of module M00001.
Step 6: D-Glyceraldehyde 3-phosphate <=> Glycerone phosphate. Reaction R01015 (tpiA), as in step 5 of module M00001.
Step 7: Glycerone phosphate + D-Glyceraldehyde 3-phosphate <=> D-Fructose 1,6-bisphosphate. Reaction R01068 (LK449_10355, LK449_09805), as in step 4 of module M00001.
Step 8: D-Fructose 1,6-bisphosphate <=> D-Fructose 6-phosphate. D-Fructose 1,6-bisphosphate + H2O <=> D-Fructose 6-phosphate + Orthophosphate (R00762, EC 3.1.3.11). Catalysed by fructose-1,6-bisphosphatase III: LK449_09245.

[PreQ1 biosynthesis, GTP => 7-Aminomethyl-7-deazaguanine (module M00988, complete in this genome)]
Step 1: GTP <=> Formamidopyrimidine nucleoside triphosphate. Reaction R00428 (folE), as in step 1 of module M00126.
Step 2: Formamidopyrimidine nucleoside triphosphate <=> 2,5-Diaminopyrimidine nucleoside triphosphate. Reaction R05046 (folE), as in step 2 of module M00126.
Step 3: 2,5-Diaminopyrimidine nucleoside triphosphate <=> 2,5-Diamino-6-(5'-triphosphoryl-3',4'-trihydroxy-2'-oxopentyl)-amino-4-oxopyrimidine. Reaction R05048 (folE), as in step 3 of module M00126.
Step 4: 2,5-Diamino-6-(5'-triphosphoryl-3',4'-trihydroxy-2'-oxopentyl)-amino-4-oxopyrimidine <=> 7,8-Dihydroneopterin 3'-triphosphate. Reaction R04639 (folE), as in step 4 of module M00126.
Step 5: 7,8-Dihydroneopterin 3'-triphosphate <=> 6-Carboxy-5,6,7,8-tetrahydropterin. 7,8-Dihydroneopterin 3'-triphosphate + H2O <=> 6-Carboxy-5,6,7,8-tetrahydropterin + Acetaldehyde + Triphosphate (R09959, EC 4.1.2.50). Catalysed by 6-pyruvoyltetrahydropterin/6-carboxytetrahydropterin synthase: queD (LK449_04815).
Step 6: 6-Carboxy-5,6,7,8-tetrahydropterin <=> 7-Carboxy-7-carbaguanine. 6-Carboxy-5,6,7,8-tetrahydropterin <=> 7-Carboxy-7-carbaguanine + Ammonia (R10002, EC 4.3.99.3). Catalysed by 7-carboxy-7-deazaguanine synthase: LK449_04810.
Step 7: 7-Carboxy-7-carbaguanine <=> 7-Cyano-7-carbaguanine. 2 ATP + Ammonia + 7-Carboxy-7-carbaguanine <=> 2 AMP + 2 Diphosphate + 7-Cyano-7-carbaguanine (R09978, EC 6.3.4.20). Catalysed by 7-cyano-7-deazaguanine synthase: queC (LK449_02900).
Step 8: 7-Cyano-7-carbaguanine <=> 7-Aminomethyl-7-carbaguanine. 7-Aminomethyl-7-carbaguanine + 2 NADP+ <=> 7-Cyano-7-carbaguanine + 2 NADPH + 2 H+ (R07605, EC 1.7.1.13). Catalysed by 7-cyano-7-deazaguanine reductase: queF (LK449_02895).

[De novo pyrimidine biosynthesis, glutamine (+ PRPP) => UMP (module M00051, complete in this genome)]
Step 1: L-Glutamine <=> Carbamoyl phosphate. 2 ATP + L-Glutamine + HCO3- + H2O <=> 2 ADP + Orthophosphate + L-Glutamate + Carbamoyl phosphate (R00575, EC 6.3.5.5). Catalysed by carbamoyl-phosphate synthase large subunit: carB (LK449_08715), carB (LK449_18455); carbamoyl-phosphate synthase small subunit: carA (LK449_08720).
Step 2: Carbamoyl phosphate <=> N-Carbamoyl-L-aspartate. Carbamoyl phosphate + L-Aspartate <=> Orthophosphate + N-Carbamoyl-L-aspartate (R01397, EC 2.1.3.2). Catalysed by aspartate carbamoyltransferase catalytic subunit: pyrB (LK449_06070); aspartate carbamoyltransferase regulatory subunit: pyrI (LK449_06065).
Step 3: N-Carbamoyl-L-aspartate <=> (S)-Dihydroorotate. (S)-Dihydroorotate + H2O <=> N-Carbamoyl-L-aspartate (R01993, EC 3.5.2.3). Catalysed by dihydroorotase: LK449_04805.
Step 4: (S)-Dihydroorotate <=> Orotate. (S)-Dihydroorotate + Fumarate <=> Orotate + Succinate (R01867, EC 1.3.98.1). Catalysed by dihydroorotate dehydrogenase (fumarate): LK449_10485. Alternatively: (S)-Dihydroorotate + NAD+ <=> Orotate + H+ + NADH (R01869, EC 1.3.1.14). Catalysed by dihydroorotate dehydrogenase electron transfer subunit: LK449_07515; dihydroorotate dehydrogenase (NAD+) catalytic subunit: LK449_07510.
Step 5: Orotate + 5-Phospho-alpha-D-ribose 1-diphosphate <=> Orotidine 5'-phosphate. Orotidine 5'-phosphate + Diphosphate <=> Orotate + 5-Phospho-alpha-D-ribose 1-diphosphate (R01870, EC 2.4.2.10). Catalysed by orotate phosphoribosyltransferase: pyrE (LK449_00390).
Step 6: Orotidine 5'-phosphate <=> UMP. Orotidine 5'-phosphate <=> UMP + CO2 (R00965, EC 4.1.1.23). Catalysed by orotidine-5'-phosphate decarboxylase: pyrF (LK449_02785).

[Citrate cycle, first carbon oxidation, oxaloacetate => 2-oxoglutarate (module M00010, complete in this genome)]
Step 1: Oxaloacetate + Acetyl-CoA <=> Citrate. Citrate + CoA <=> Acetyl-CoA + H2O + Oxaloacetate (R00351, EC 2.3.3.1, 2.3.3.5). Catalysed by citrate synthase: LK449_08270.
Step 2: Citrate <=> Isocitrate. Citrate <=> cis-Aconitate + H2O (R01325, EC 4.2.1.3). Catalysed by aconitate hydratase: LK449_08280. Then: Isocitrate <=> cis-Aconitate + H2O (R01900, EC 4.2.1.3). Catalysed by aconitate hydratase: LK449_08280. Alternatively: Citrate <=> Isocitrate (R01324, EC 4.2.1.3). Catalysed by aconitate hydratase: LK449_08280.
